Model Exported from COBRA Toolbox (hongzhonglu/yeast_GEM_multi_omics_analysis): Transport [c, m]
Organism: Saccharomyces cerevisiae S288C
107 reactions and 26 genes.

1. 3-hexaprenyl-4,5-dihydroxybenzoate transport (r_1100)
   3-hexaprenyl-4,5-dihydroxybenzoic acid (s_0212) ⇌ 3-hexaprenyl-4,5-dihydroxybenzoic acid (s_0213)  (cytoplasm)

2. ADP/ATP transporter (r_1110)
   ADP (s_0394) + ATP (s_0437) ⇌ ADP (s_0397) + ATP (s_0434)  (cytoplasm)
   Genes: PET9 or AAC3 or AAC1

3. coenzyme A transport (r_1129)
   CoA (s_0529) → CoA (s_0532)  (cytoplasm)
   Genes: LEU5

4. D-lactate transport (r_1137)
   (R)-lactate (s_0025) + H+ (s_0794) → (R)-lactate (s_0027) + H+ (s_0799)  (cytoplasm)

5. D-lactate/pyruvate antiport (r_1138)
   (R)-lactate (s_0025) + pyruvate (s_1401) ⇌ (R)-lactate (s_0027) + pyruvate (s_1399)  (cytoplasm)

6. pyruvate transport (r_2034)
   H+ (s_0794) + pyruvate (s_1399) → H+ (s_0799) + pyruvate (s_1401)  (cytoplasm)
   Genes: (MPC1 and MPC3) or (MPC1 and MPC2)

7. fadH2 transport (r_1151)
   FADH2 (s_0690) → FADH2 (s_0689)  (cytoplasm)
   Genes: FLX1

8. GTP/GDP translocase (r_1175)
   GDP (s_0741) + GTP (s_0785) + H+ (s_0794) → GDP (s_0739) + GTP (s_0786) + H+ (s_0799)  (cytoplasm)
   Genes: GGC1

9. iron (II) transport (r_1179)
   iron(2+) (s_0924) → iron(2+) (s_0926)  (cytoplasm)
   Genes: MRS3 or MRS4

10. isopentenyl diphosphate transport (r_1182)
   isopentenyl diphosphate (s_0943) ⇌ isopentenyl diphosphate (s_0945)  (cytoplasm)

11. L-glutamate transport (r_1194)
   L-glutamate (s_0991) → L-glutamate (s_0993)  (cytoplasm)
   Genes: AGC1

12. ornithine transport (r_1237)
   H+ (s_0794) + ornithine (s_1268) → H+ (s_0799) + ornithine (s_1266)  (cytoplasm)
   Genes: ORT1

13. oxaloacetate transport (r_1239)
   H+ (s_0794) + oxaloacetate (s_1271) → H+ (s_0799) + oxaloacetate (s_1273)  (cytoplasm)
   Genes: OAC1

14. pentaprenyl diphosphate transport (r_1242)
   pentaprenyl diphosphate (s_1311) ⇌ pentaprenyl diphosphate (s_1313)  (cytoplasm)

15. phosphate transport (r_1245)
   H+ (s_0794) + phosphate (s_1322) → H+ (s_0799) + phosphate (s_1326)  (cytoplasm)
   Genes: PIC2 or MIR1

16. succinate-fumarate transport (r_1265)
   fumarate (s_0727) + succinate (s_1458) → fumarate (s_0725) + succinate (s_1460)  (cytoplasm)
   Genes: SFC1

17. 2-dehydro-3-deoxy-D-arabino-heptonate7-phohsphate transport (r_1567)
   7-phospho-2-dehydro-3-deoxy-D-arabino-heptonic acid (s_0349) ⇌ 7-phospho-2-dehydro-3-deoxy-D-arabino-heptonic acid (s_0350)  (cytoplasm)

18. 2-dehydropantoate transport (r_1568)
   2-dehydropantoate (s_0149) ⇌ 2-dehydropantoate (s_0150)  (cytoplasm)

19. 2-isopropylmalate transport (r_1574)
   2-isopropylmalate (s_0162) ⇌ 2-isopropylmalate (s_0164)  (cytoplasm)
   Genes: OAC1

20. 2-methyl-1-butanol transport (r_1576)
   2-methylbutanol (s_0169) ⇌ 2-methylbutanol (s_0171)  (cytoplasm)

21. 2-methylbutanal transport (r_1579)
   2-methylbutanal (s_0166) ⇌ 2-methylbutanal (s_0168)  (cytoplasm)

22. 2-methylpropanal transport (r_1583)
   isobutyraldehyde (s_0937) ⇌ isobutyraldehyde (s_0939)  (cytoplasm)

23. 2-oxobutanoate transporter (r_1585)
   2-oxobutanoate (s_0178) ⇌ 2-oxobutanoate (s_0179)  (cytoplasm)
   Genes: AQR1 or JEN1

24. 2-phenylethanol transport (r_1591)
   2-phenylethanol (s_0187) ⇌ 2-phenylethanol (s_0185)  (cytoplasm)

25. 3-carboxy-4-methyl-2-oxopentanoate transport (r_1595)
   (2S)-2-isopropyl-3-oxosuccinate (s_0010) ⇌ (2S)-2-isopropyl-3-oxosuccinate (s_0011)  (cytoplasm)

26. 3-methyl-2-oxopentanoate transport (r_1596)
   (S)-3-methyl-2-oxopentanoate (s_0056) ⇌ (S)-3-methyl-2-oxopentanoate (s_0060)  (cytoplasm)

27. 3-methylbutanal transport (r_1600)
   3-methylbutanal (s_0234) ⇌ 3-methylbutanal (s_0236)  (cytoplasm)
   Note: MetaNetX ID curated (PR #220)

28. 3-octaprenyl-4-hydroxybenzoate transport (r_1601)
   3-hexaprenyl-4-hydroxybenzoic acid (s_0215) ⇌ 3-hexaprenyl-4-hydroxybenzoic acid (s_0216)  (cytoplasm)

29. 4-aminobenzoate transport (r_1606)
   4-aminobenzoate (s_0271) ⇌ 4-aminobenzoate (s_0273)  (cytoplasm)

30. 4-aminobutanal transport (r_1607)
   4-aminobutanal (s_0274) ⇌ 4-aminobutanal (s_0275)  (cytoplasm)

31. 4-aminobutyrate transport (r_1608)
   gamma-aminobutyrate (s_0734) ⇌ gamma-aminobutyrate (s_0738)  (cytoplasm)

32. 4-hydroxy-2-oxoglutarate transport (r_1609)
   4-hydroxy-2-oxoglutarate (s_0282) ⇌ 4-hydroxy-2-oxoglutarate (s_0283)  (cytoplasm)

33. 4-hydroxybenzoate transport (r_1611)
   4-hydroxybenzoate (s_0286) ⇌ 4-hydroxybenzoate (s_0287)  (cytoplasm)

34. 5-aminolevulinate transport (r_1622)
   5-aminolevulinate (s_0315) ⇌ 5-aminolevulinate (s_0317)  (cytoplasm)

35. acetaldehyde transport (r_1632)
   acetaldehyde (s_0361) ⇌ acetaldehyde (s_0359)  (cytoplasm)

36. adenine transport (r_1640)
   adenine (s_0383) ⇌ adenine (s_0385)  (cytoplasm)

37. adenosine 3',5'-bisphosphate transport (r_1642)
   adenosine 3',5'-bismonophosphate (s_0390) ⇌ adenosine 3',5'-bismonophosphate (s_0392)  (cytoplasm)
   Genes: MRX21

38. asparagine transport (r_1658)
   L-asparagine (s_0969) → L-asparagine (s_0971)  (cytoplasm)
   Genes: GNP1

39. CO2 transport (r_1696)
   CO2 (s_0456) ⇌ CO2 (s_0460)  (cytoplasm)

40. D-erythrose 4-phosphate transport (r_1708)
   D-erythrose 4-phosphate (s_0551) ⇌ D-erythrose 4-phosphate (s_0552)  (cytoplasm)

41. dhnpt transport (r_1738)
   7,8-dihydroneopterin (s_0343) ⇌ 7,8-dihydroneopterin (s_0344)  (cytoplasm)

42. dihydrofolate transport (r_1743)
   dihydrofolic acid (s_0625) ⇌ dihydrofolic acid (s_0626)  (cytoplasm)

43. dihydropteroate transport (r_1745)
   7,8-dihydropteroate (s_0347) ⇌ 7,8-dihydropteroate (s_0348)  (cytoplasm)
   Note: MetaNetX ID curated (PR #220)

44. dihydroxyacetone phosphate transport (r_1746)
   dihydroxyacetone phosphate (s_0632) ⇌ dihydroxyacetone phosphate (s_0629)  (cytoplasm)

45. ethanol transport, mitochondrial (r_1763)
   ethanol (s_0680) ⇌ ethanol (s_0682)  (cytoplasm)

46. farnesyl diphosphate transport (r_1766)
   farnesyl diphosphate (s_0190) ⇌ farnesyl diphosphate (s_0191)  (cytoplasm)

47. formate transport (r_1794)
   formate (s_0724) → formate (s_0722)  (cytoplasm)

48. glycerol-3-phosphate shuttle (r_1809)
   glycerol 3-phosphate (s_0767) ⇌ glycerol 3-phosphate (s_0770)  (cytoplasm)

49. glycine transport (r_1811)
   L-glycine (s_1003) ⇌ L-glycine (s_1005)  (cytoplasm)
   Genes: YMC1

50. glycoaldehyde transport (r_1812)
   glycolaldehyde (s_0775) ⇌ glycolaldehyde (s_0777)  (cytoplasm)

51. guanine transport (r_1819)
   guanine (s_0787) ⇌ guanine (s_0789)  (cytoplasm)

52. guanosine transport (r_1822)
   guanosine (s_0790) → guanosine (s_0792)  (cytoplasm)

53. hydroxymethylglutaryl-CoA transport (r_1840)
   3-hydroxy-3-methylglutaryl-CoA (s_0218) ⇌ 3-hydroxy-3-methylglutaryl-CoA (s_0221)  (cytoplasm)

54. indole-3-acetaldehyde transport (r_1844)
   indol-3-ylacetaldehyde (s_0850) ⇌ indol-3-ylacetaldehyde (s_0852)  (cytoplasm)

55. indole-3-acetate transport (r_1846)
   indole-3-acetate (s_0853) ⇌ indole-3-acetate (s_0854)  (cytoplasm)

56. isoamyl alcohol transport (r_1864)
   isoamylol (s_0929) ⇌ isoamylol (s_0931)  (cytoplasm)

57. isobutyl alcohol transport (r_1869)
   isobutanol (s_0932) ⇌ isobutanol (s_0934)  (cytoplasm)

58. L-alanine transport (r_1874)
   L-alanine (s_0957) → L-alanine (s_0955)  (cytoplasm)

59. L-erythro-4-hydroxyglutamate transport (r_1884)
   erythro-4-hydroxy-L-glutamic acid (s_0677) ⇌ erythro-4-hydroxy-L-glutamic acid (s_0678)  (cytoplasm)

60. L-isoleucine transport (r_1898)
   L-isoleucine (s_1018) → L-isoleucine (s_1016)  (cytoplasm)

61. L-proline transport (r_1905)
   L-proline (s_1035) ⇌ L-proline (s_1037)  (cytoplasm)

62. methionine transport (r_1935)
   L-methionine (s_1031) → L-methionine (s_1029)  (cytoplasm)
   Genes: GNP1

63. NH3 transport (r_1965)
   ammonium (s_0419) ⇌ ammonium (s_0421)  (cytoplasm)

64. O2 transport (r_1978)
   oxygen (s_1275) ⇌ oxygen (s_1278)  (cytoplasm)

65. panthetheine 4'-phosphate transport (r_1996)
   pantetheine 4'-phosphate (s_1307) ⇌ pantetheine 4'-phosphate (s_1308)  (cytoplasm)

66. phenylacetaldehyde transport (r_2003)
   phenylacetaldehyde (s_1318) ⇌ phenylacetaldehyde (s_1320)  (cytoplasm)

67. phenylalanine transport (r_2004)
   L-phenylalanine (s_1032) → L-phenylalanine (s_1034)  (cytoplasm)

68. protoporphyrinogen IX transport (r_2022)
   protoporphyrinogen (s_1384) ⇌ protoporphyrinogen (s_1385)  (cytoplasm)

69. PRPP transport (r_2023)
   PRPP (s_1386) ⇌ PRPP (s_1387)  (cytoplasm)

70. pyrophosphate transport (r_2032)
   diphosphate (s_0633) ⇌ diphosphate (s_0636)  (cytoplasm)

71. quinolinate transport (r_2036)
   quinolinate (s_1403) ⇌ quinolinate (s_1404)  (cytoplasm)

72. riboflavin transport (r_2039)
   riboflavin (s_1405) → riboflavin (s_1407)  (cytoplasm)

73. S-adenosyl-L-homocysteine transport (r_2042)
   S-adenosyl-L-homocysteine (s_1413) ⇌ S-adenosyl-L-homocysteine (s_1415)  (cytoplasm)

74. serine transport (r_2045)
   L-serine (s_1039) ⇌ L-serine (s_1042)  (cytoplasm)
   Genes: GNP1

75. threonine transport (r_2072)
   L-threonine (s_1045) → L-threonine (s_1047)  (cytoplasm)
   Genes: GNP1

76. tryptophan transport (r_2082)
   L-tryptophan (s_1048) → L-tryptophan (s_1050)  (cytoplasm)

77. tryptophol transport (r_2085)
   tryptophol (s_1529) ⇌ tryptophol (s_1531)  (cytoplasm)

78. tyrosine transport (r_2086)
   L-tyrosine (s_1051) → L-tyrosine (s_1053)  (cytoplasm)

79. valine transport (r_2093)
   L-valine (s_1056) ⇌ L-valine (s_1058)  (cytoplasm)

80. water diffusion (r_2096)
   H2O (s_0803) ⇌ H2O (s_0807)  (cytoplasm)

81. proton leak (r_2129)
   H+ (s_0794) → H+ (s_0799)  (cytoplasm)

82. heme a transport (r_4040)
   heme a (s_0811) ⇌ heme a (s_3714)  (cytoplasm)

83. N-acetyl-L-glutamate transport (r_4476)
   N-acetyl-L-glutamate (s_4173) ⇌ N-acetyl-L-glutamate (s_1192)  (cytoplasm)
   Note: added after the Biolog update (PR #149); N-acetyl-L-glutamate_N Source

84. nicotinate transport (r_4605)
   H+ (s_0794) + nicotinate (s_1219) ⇌ H+ (s_0799) + nicotinate (s_1221)  (cytoplasm)

85. propionyl-CoA transport (r_4608)
   ATP + H2O + propionyl-CoA → ADP + H+ + phosphate + propionyl-CoA  (cytoplasm)
   Note: added after Gapfilling (PR #185); unknown transporter

86. oleate transport (r_4613)
   oleate (s_1260) ⇌ oleate (s_3677)  (cytoplasm)

87. L-glutamine transport (r_4615)
   L-glutamine (s_0999) ⇌ L-glutamine (s_3755)  (cytoplasm)

88. O-acetyl-L-serine transport (r_4621)
   O-acetyl-L-serine (s_1234) ⇌ O-acetyl-L-serine (s_3905)  (cytoplasm)

89. hydrogen sulfide transport (r_4622)
   hydrogen sulfide (s_0841) ⇌ hydrogen sulfide (s_3906)  (cytoplasm)

90. L-cysteinylglycine transport (r_4623)
   H+ (s_0794) + L-cysteinylglycine (s_0983) ⇌ H+ (s_0799) + L-cysteinylglycine (s_3925)  (cytoplasm)

91. thiosulfate transport (r_4625)
   thiosulfate (s_4113) ⇌ thiosulfate (s_4010)  (cytoplasm)

92. sulphite transport (r_4626)
   sulphite (s_1469) ⇌ sulphite (s_4011)  (cytoplasm)

93. ethyl hexanoate transport, mitochondrial (r_4634)
   ethyl hexanoate (s_4212) ⇌ ethyl hexanoate (s_4221)  (cytoplasm)
   Note: added for FA ester pathways (PR #190)

94. ethyl octanoate transport, mitochondrial (r_4635)
   ethyl octanoate (s_4214) ⇌ ethyl octanoate (s_4222)  (cytoplasm)
   Note: added for FA ester pathways (PR #190)

95. ethyl butanoate transport, mitochondrial (r_4636)
   ethyl butanoate (s_4216) ⇌ ethyl butanoate (s_4223)  (cytoplasm)
   Note: added for FA ester pathways (PR #190)

96. hexyl acetate transport, mitochondrial (r_4637)
   hexyl acetate (s_4218) → hexyl acetate (s_4224)  (cytoplasm)
   Note: added for FA ester pathways (PR #190)

97. ethyl decanoate transport, mitochondrial (r_4638)
   ethyl decanoate (s_4220) → ethyl decanoate (s_4225)  (cytoplasm)
   Note: added for FA ester pathways (PR #190)

98. ethyl acetate transport, mitochondrial (r_4650)
   ethyl acetate (s_4231) → ethyl acetate (s_0685)  (cytoplasm)
   Note: added for FA ester pathways (PR #190)

99. 1-propyl alcohol transport, mitochondrial (r_4655)
   propanol (s_4235) ⇌ propanol (s_4233)  (cytoplasm)
   Note: added for FA ester pathways (PR #190)

100. methionol transport, mitochondrial (r_4664)
   methionol (s_4241) ⇌ methionol (s_4239)  (cytoplasm)
   Note: added for FA ester pathways (PR #190)

101. tyrosol transport, mitochondrial (r_4673)
   tyrosol (s_4247) ⇌ tyrosol (s_4245)  (cytoplasm)
   Note: added for FA ester pathways (PR #190)

102. ethyl propionate transport, mitochondrial (r_4697)
   ethyl propionate (s_4253) ⇌ ethyl propionate (s_4261)  (cytoplasm)
   Note: added for FA ester pathways (PR #190)

103. polyphosphate transport, c-m (r_4745)
   H+ (s_0794) + polyphosphate (s_4018) ⇌ H+ (s_0799) + polyphosphate (s_4291)  (cytoplasm)
   Note: Volatile esters and polyphosphate curation (PR #337)

104. 2-oxoadipate and 2-oxoglutarate transport (r_1099)
   2-oxoadipic acid (s_0177) + 2-oxoglutarate (s_0180) ⇌ 2-oxoadipic acid (s_0176) + 2-oxoglutarate (s_0182)  (cytoplasm)
   Genes: ODC2 or ODC1

105. AKG transporter, mitochonrial (r_1112)
   2-oxoglutarate (s_0180) + citrate (s_0524) ⇌ 2-oxoglutarate (s_0182) + citrate (s_0522)  (cytoplasm)
   Genes: YHM2

106. oxoglutarate/malate exchange (r_2132)
   (S)-malate (s_0066) + 2-oxoglutarate (s_0182) → (S)-malate (s_0068) + 2-oxoglutarate (s_0180)  (cytoplasm)
   Genes: ODC2 or ODC1

107. citrate transport (r_1127)
   citrate (s_0522) + phosphoenolpyruvate (s_1361) ⇌ citrate (s_0524) + phosphoenolpyruvate (s_1360)  (cytoplasm)
   Genes: CTP1